Cardiolipin Biosynthesis CL(11:0/22:0/i-24:0/i-24:0) (SMP0185636)

Organism: Homo sapiens
Category: Metabolite Pathway / Metabolic

Summary
Cardiolipin (CL) is an important component of the inner mitochondrial membrane where it constitutes about 20% of the total lipid composition. It is essential for the optimal function of numerous enzymes that are involved in mitochondrial energy metabolism (Wikipedia). Cardiolipin biosynthesis occurs mainly in the mitochondria, but there also exists an alternative synthesis route for CDP-diacylglycerol that takes place in the endoplasmic reticulum. This second route may supplement this pathway. All membrane-localized enzymes are coloured dark green in the image. First, dihydroxyacetone phosphate (or glycerone phosphate) from glycolysis is used by the cytosolic enzyme glycerol-3-phosphate dehydrogenase [NAD(+)] to synthesize sn-glycerol 3-phosphate. Second, the mitochondrial outer membrane enzyme glycerol-3-phosphate acyltransferase esterifies an acyl-group to the sn-1 position of sn-glycerol 3-phosphate to form 1-acyl-sn-glycerol 3-phosphate (lysophosphatidic acid or LPA). Third, the enzyme 1-acyl-sn-glycerol-3-phosphate acyltransferase converts LPA into phosphatidic acid (PA or 1,2-diacyl-sn-glycerol 3-phosphate) by esterifying an acyl-group to the sn-2 position of the glycerol backbone. PA is then transferred to the inner mitochondrial membrane to continue cardiolipin synthesis. Fourth, magnesium-dependent phosphatidate cytidylyltransferase catalyzes the conversion of PA into CDP-diacylglycerol. Fifth, CDP-diacylglycerol--glycerol-3-phosphate 3-phosphatidyltransferase synthesizes phosphatidylglycerophosphate (PGP). Sixth, phosphatidylglycerophosphatase and protein-tyrosine phosphatase dephosphorylates PGP to form phosphatidylglycerol (PG). Last, cardiolipin synthase catalyzes the synthesis of cardiolipin by transferring a phosphatidyl group from a second CDP-diacylglycerol to PG. It requires a divalent metal cation cofactor.

Reactions among these elements
1. Dihydroxyacetone phosphate + NADH => Glycerol 3-phosphate + NAD; enzyme: Glycerol-3-phosphate dehydrogenase [NAD(+)], cytoplasmic (GPD1)

Proteins
Glycerol-3-phosphate dehydrogenase [NAD(+)], cytoplasmic (GPD1, P21695); 1-Acyl-sn-glycerol-3-phosphate acyltransferase epsilon (AGPAT5, Q9NUQ2); Phosphatidate cytidylyltransferase 2 (CDS2, O95674); CDP-diacylglycerol--glycerol-3-phosphate 3-phosphatidyltransferase, mitochondrial (PGS1, Q32NB8); Phosphatidylglycerophosphatase and protein-tyrosine phosphatase 1 (PTPMT1, Q8WUK0); Cardiolipin synthase (CRLS1, Q9UJA2); Glycerol-3-phosphate acyltransferase

Genes in the diagram
GPAM

Metabolites
CDP-DG(i-24:0/i-24:0); Coenzyme A; Cytidine monophosphate; Cytidine triphosphate; Dihydroxyacetone phosphate; Docosanoyl-CoA; Glycerol 3-phosphate; Hydrogen Ion; NAD; NADH; PG(16:0/16:0); Phosphate; Pyrophosphate; Undecanoyl-CoA; Water

References
PMID 16678169, PMID 21173190, PMID 22409430, PMID 16460752, PMID 24549054, PMID 7772607, PMID 14702039, PMID 17974005